blankName (saracardoso/Metabolic_Models): Glycolysis / Gluconeogenesis
Organism: Homo sapiens
40 reactions and 81 genes.

- ethanol + NAD+ => acetaldehyde + H+ + NADH in the cytosol. MAR03905 (EC 1.1.1.1, 1.1.1.71), encoded by ADHFE1 or ADH6 or PTGR3 or ADH1A or ADH7 or ADH1B or ADH5 or ADH4 or ADH1C. PMID 10868354, 12491384, 12818203, 14674758, 15289102, 15299346, 15327949, 15682493, 15713978. Closed in the default model.
- acetaldehyde + H2O + NADP+ => acetate + 2 H+ + NADPH in the cytosol. MAR04283 (EC 1.2.1.5), encoded by ALDH3B1 or ALDH3A1 or ALDH3B2 or ALDH1A3. PMID 16411662, 2060039, 7779080, 8155713, 8605195, 9228057. Closed in the default model.
- acetate + ATP + CoA => acetyl-CoA + AMP + PPi in the cytosol. MAR04097 (EC 6.2.1.1), encoded by ACSS2. PMID 10843999, 11150295, 2884217, 4737256, 5995. Closed in the default model.
- acetate + ATP + H+ => acetyl adenylate + PPi in the cytosol. MAR04133 (EC 6.2.1.1), encoded by ACSS2. PMID 10843999, 14086739, 238571, 2901103. Closed in the default model.
- acetyl adenylate + CoA => acetyl-CoA + AMP + H+ in the cytosol. MAR04108 (EC 6.2.1.1), encoded by ACSS2. PMID 10843999, 14086739, 238571, 2901103. Closed in the default model.
- ethanol + NADP+ => acetaldehyde + H+ + NADPH in the cytosol. MAR03907 (EC 1.1.1.2), encoded by AKR1A1.
- CoA + NAD+ + pyruvate => acetyl-CoA + CO2 + NADH in the mitochondria. MAR04137 (EC 1.2.4.1, 2.3.1.12, 1.8.1.4, 1.2.1.51), encoded by DLD and PDHX and (PDHA1 or PDHA2) and DLAT and PDHB. PMID 11079566, 2643922, 8548923, 2249846.
- H+ + NADH + pyruvate <=> L-lactate + NAD+ in the peroxisome. MAR04281 (EC 1.1.1.27), encoded by LDHB or LDHA or UEVLD or LDHC or LDHAL6A or LDHAL6B. PMID 12042361, 17045662, 7449128, 9927705.
- acetaldehyde + H2O + NAD+ => acetate + 2 H+ + NADH in the mitochondria. MAR08357 (EC 1.2.1.3), encoded by ALDH3A2 or ALDH2 or ALDH1B1 or ALDH9A1 or ALDH7A1. Closed in the default model.
- acetate + ATP + CoA => acetyl-CoA + AMP + PPi in the mitochondria. MAR04099 (EC 6.2.1.1), encoded by ACSS3 or ACSS1. PMID 10843999, 11150295, 2884217, 4737256, 5995. Closed in the default model.
- H2O + methylglyoxal + NADP+ => 2 H+ + NADPH + pyruvate in the cytosol. MAR04360 (EC 1.2.1.49), encoded by PTGR3. PMID 20958, 4383524, 4391087, 6014, 7107625, 7107626, 7144586, 7763257, 7993370.
- H+ + NADH + pyruvate => L-lactate + NAD+ in the cytosol. MAR04388 (EC 1.1.1.27), encoded by LDHB or LDHA or UEVLD or LDHC or LDHAL6A or LDHAL6B. PMID 12042361, 17045662, 7449128, 9927705. Closed in the default model.
- 2-phospho-D-glycerate => H2O + PEP in the cytosol. MAR04363 (EC 4.2.1.11), encoded by ENO1 or ENO3 or ENO2. PMID 3536714, 7357031. Closed in the default model.
- ADP + H+ + PEP => ATP + pyruvate in the cytosol. MAR04358 (EC 2.7.1.40), encoded by PKM or TMEM54 or PKLR or HCN3. PMID 1009117, 7154942. Closed in the default model.
- 2-phospho-D-glycerate <=> 3-phospho-D-glycerate in the cytosol. MAR04365 (EC 5.4.2.11), encoded by PGAM2 or PGAM1 or BPGM or PGAM4. PMID 2840859, 6322090, 9688259.
- 1,3-bisphospho-D-glycerate + ADP <=> 3-phospho-D-glycerate + ATP in the cytosol. MAR04368 (EC 2.7.2.3), encoded by CRISP3 or PGK1 or MIA3 or PGK2. PMID 367367, 4203909.
- 1,3-bisphospho-D-glycerate + H2O => 3-phospho-D-glycerate + H+ + Pi in the cytosol. MAR04370 (EC 3.6.1.7), encoded by ACYP1 or ACYP2.
- 1,3-bisphospho-D-glycerate => 2,3-bisphospho-D-glycerate + H+ in the cytosol. MAR04371 (EC 5.4.2.1, 5.4.2.4), encoded by PGAM2 or PGAM1 or BPGM or PGAM4.
- 2,3-bisphospho-D-glycerate + H2O => 3-phospho-D-glycerate + Pi in the cytosol. MAR04372 (EC 3.1.3.13), encoded by BPGM. Closed in the default model.
- 1,3-bisphospho-D-glycerate + H+ + NADH <=> GAP + NAD+ + Pi in the cytosol. MAR04373 (EC 1.2.1.12), encoded by GAPDHS or GAPDH. PMID 12027953, 14993695, 3370218, 7144574.
- DHAP + GAP => fructose-1,6-bisphosphate in the cytosol. MAR04375 (EC 4.1.2.13), encoded by ALDOC or ALDOB or ALDOA or LOC112694756. PMID 10641038, 10797566, 12417303, 12676688, 1392515, 2752067. Closed in the default model.
- fructose-1,6-bisphosphate + H2O => fructose-6-phosphate + Pi in the cytosol. MAR04377 (EC 3.1.3.11), encoded by FBP2 or FBP1. PMID 15295071, 214743, 3032541. Closed in the default model.
- ATP + fructose-6-phosphate => ADP + fructose-1,6-bisphosphate + H+ in the cytosol. MAR04379 (EC 2.7.1.11), encoded by PFKP or PFKL or PFKM. PMID 12049998, 5667967. Closed in the default model.
- fructose-6-phosphate + UTP => fructose-1,6-bisphosphate + H+ + UDP in the cytosol. MAR04301 (EC 2.7.1.11), encoded by PFKP or PFKL or PFKM or CFAP410. PMID 11945275, 4276999. Closed in the default model.
- fructose-6-phosphate <=> glucose-6-phosphate in the cytosol. MAR04381 (EC 5.3.1.9), encoded by GPI. PMID 2272676, 2843500.
- beta-D-glucose-6-phosphate <=> glucose-6-phosphate in the cytosol. MAR07748 (EC 5.3.1.9), encoded by GPI.
- beta-D-glucose-6-phosphate <=> fructose-6-phosphate in the cytosol. MAR07749 (EC 5.3.1.9), encoded by GPI.
- DHAP <=> GAP in the cytosol. MAR04391 (EC 5.3.1.1), encoded by TPI1. PMID 1168838, 15262334, 15522269, 1959537, 2339591.
- glucose-1-phosphate => glucose-6-phosphate in the cytosol. MAR04396 (EC 5.4.2.2, 5.4.2.5, 5.4.2.6, 5.2.2.2), encoded by PGM1 or PGM5 or PGM2. PMID 600270. Closed in the default model.
- glucose-6-phosphate + H2O => glucose + Pi in the endoplasmic reticulum. MAR04521 (EC 3.1.3.9), encoded by G6PC1 or G6PC3 or G6PC2. PMID 12101013, 12485600, 1662952, 6291517, 6321405, 6935637. Closed in the default model.
- H+ + lipoamide + pyruvate => CO2 + S-acetyldihydrolipoamide in the mitochondria. MAR06410 (EC 1.2.4.1), encoded by (PDHA1 and PDHB) or (PDHA2 and PDHB). PMID 18032470, 2323578, 2748588.
- CoA + S-acetyldihydrolipoamide => acetyl-CoA + dihydrolipoamide in the mitochondria. MAR06412 (EC 2.3.1.12), encoded by (DLD and PDHA1 and DLAT and PDHB) or (DLD and DLAT and PDHA2 and PDHB). PMID 12108679, 14741190.
- beta-D-glucose <=> glucose in the cytosol. MAR07745 (EC 5.1.3.3), encoded by GALM.
- ATP + glucose => ADP + glucose-6-phosphate + H+ in the cytosol. MAR04394 (EC 2.7.1.1, 2.7.1.2, 2.7.1.147), encoded by GCK or HKDC1 or HK1 or ADPGK or HK2 or HK3. PMID 16906315, 7061426, 7150652, 8717435. Closed in the default model.
- ATP + beta-D-glucose => ADP + beta-D-glucose-6-phosphate + H+ in the cytosol. MAR07746 (EC 2.7.1.1, 2.7.1.2), encoded by GCK or HKDC1 or HK1 or HK2 or HK3. Closed in the default model.
- ADP + beta-D-glucose => AMP + beta-D-glucose-6-phosphate + H+ in the cytosol. MAR07747 (EC 2.7.1.147), encoded by ADPGK.
- ethanol + H2O2 => acetaldehyde + 2 H2O in the peroxisome. MAR08360 (EC 1.11.1.6), encoded by CAT.
- ethanol + H+ + NADPH + O2 => acetaldehyde + 2 H2O + NADP+ in the cytosol. MAR08757, encoded by CYP2E1.
- FAD [mitochondria] + sn-glycerol-3-phosphate [cytosol] => DHAP [cytosol] + FADH2 [mitochondria]. Glycerol-3-Phosphate Dehydrogenase (FAD), Mitochondrial (EC 1.1.99.5), encoded by GPD2. PMID 11385633, 8549872.
- DHAP + erythrose-4-phosphate => sedoheptulose-1,7-bisphosphate in the cytosol. MAR04355 (EC 4.1.2.13), encoded by ALDOC or ALDOB or ALDOA or LOC112694756. PMID 10214945, 2198022, 4052378, 4084320, 6952783. Closed in the default model.

Genes: ADHFE1, ADH6, PTGR3, ADH1A, ADH7, ADH1B, ADH5, ADH4, ADH1C, AKR1A1, ACSS2, ACSS3, ACSS1, DLD, PDHX, PDHA1, PDHA2, DLAT, PDHB, LDHB, LDHA, UEVLD, LDHC, LDHAL6A, LDHAL6B, ALDH3B1, ALDH3A1, ALDH3B2, ALDH1A3, ALDH3A2, ALDH2, ALDH1B1, ALDH9A1, ALDH7A1, PFKP, PFKL, PFKM, CFAP410, ALDOC, ALDOB, ALDOA, LOC112694756, PKM, TMEM54, PKLR, HCN3, ENO1, ENO3, ENO2, PGAM2, PGAM1, BPGM, PGAM4, CRISP3, PGK1, MIA3, PGK2, ACYP1, ACYP2, GAPDHS, GAPDH, FBP2, FBP1, GPI, TPI1, GCK, HKDC1, HK1, ADPGK, HK2, HK3, PGM1, PGM5, PGM2, G6PC1, G6PC3, G6PC2, GALM, CAT, CYP2E1, GPD2